gapseq_com (YunliEricHsieh/IMIC): sulfate activation for sulfonation
Organism: an organism or community that the file does not name
5 reactions and 7 genes.
The model file names no subsystems; reactions are grouped by the subsystem or pathway that their identifiers have in BiGG, VMH, KEGG or MetaCyc, so a group may be only a fragment of its pathway.

1. ATP:adenylylsulfate 3'-phosphotransferase
   APS-c0 + ATP-c0 => H+-c0 + 3-phosphoadenylylsulfate-c0 + ADP-c0  (c 8)
   Genes: HLX50_02140 or HLX50_04245 or HLX50_08315

2. ATP:sulfate adenylyltransferase
   ATP-c0 + Sulfate-c0 => PPi-c0 + APS-c0  (c 8)
   Genes: HLX50_12595 or HLX50_12600

3. ATP:sulfate adenylyltransferase
   PPi-c0 + APS-c0 => ATP-c0 + Sulfate-c0  (c 8)
   Genes: HLX50_04925

4. ATP:adenylylsulfate 3'-phosphotransferase
   Adenylylselenate-c0 + ATP-c0 => H+-c0 + 3'-Phosphoadenylylselenate-c0 + ADP-c0  (c 8)
   Genes: HLX50_05060

5. ATP:selenate adenylyltransferase
   Selenate-c0 + ATP-c0 => H+-c0 + PPi-c0 + Adenylylselenate-c0  (c 8)

Genes: HLX50_02140, HLX50_04245, HLX50_08315, HLX50_12595, HLX50_12600, HLX50_05060, HLX50_04925